One subsystem of iCHO_K1_used (KontoravdiLab/Bilevel-strain-design), a genome-scale metabolic model of an organism or community that the file does not name: 1189 reactions and 155 genes (part 7 of 7).

951. Organic anion transporter 5 Utilized transport
   Prostaglandin E3 [extracellular space] <=> Prostaglandin E3 [cytosol]

952. Resistance-Nodulation-Cell Division (RND) TCDB:2.A.60.1.2
   Bicarbonate [cytosol] + Reduced glutathione [cytosol] + prostaglandin-f1alpha [extracellular space] <=> Bicarbonate [extracellular space] + Reduced glutathione [extracellular space] + prostaglandin-f1alpha [cytosol]

953. Organic anion transporter 5 Utilized transport
   prostaglandin-f1alpha [extracellular space] <=> prostaglandin-f1alpha [cytosol]

954. Resistance-Nodulation-Cell Division (RND) TCDB:2.A.60.1.2
   Bicarbonate [cytosol] + prostaglandin F2alpha(1-) [extracellular space] + Reduced glutathione [cytosol] <=> Bicarbonate [extracellular space] + prostaglandin F2alpha(1-) [cytosol] + Reduced glutathione [extracellular space]

955. Resistance-Nodulation-Cell Division (RND) TCDB:2.A.60.1.2
   Bicarbonate [cytosol] + Reduced glutathione [cytosol] + prostaglandin-f2beta [extracellular space] <=> Bicarbonate [extracellular space] + Reduced glutathione [extracellular space] + prostaglandin-f2beta [cytosol]

956. Organic anion transporter 5 Utilized transport
   prostaglandin-f2beta [extracellular space] <=> prostaglandin-f2beta [cytosol]

957. Resistance-Nodulation-Cell Division (RND) TCDB:2.A.60.1.2
   Bicarbonate [cytosol] + Reduced glutathione [cytosol] + prostaglandin-g2 [extracellular space] <=> Bicarbonate [extracellular space] + Reduced glutathione [extracellular space] + prostaglandin-g2 [cytosol]

958. Organic anion transporter 5 Utilized transport
   prostaglandin-g2 [extracellular space] <=> prostaglandin-g2 [cytosol]

959. Resistance-Nodulation-Cell Division (RND) TCDB:2.A.60.1.2
   Bicarbonate [cytosol] + Reduced glutathione [cytosol] + prostaglandin H2(1-) [extracellular space] <=> Bicarbonate [extracellular space] + Reduced glutathione [extracellular space] + prostaglandin H2(1-) [cytosol]

960. Resistance-Nodulation-Cell Division (RND) TCDB:2.A.60.1.2
   Bicarbonate [cytosol] + Reduced glutathione [cytosol] + prostaglandin I2(1-) [extracellular space] <=> Bicarbonate [extracellular space] + Reduced glutathione [extracellular space] + prostaglandin I2(1-) [cytosol]

961. Prostaglandin H2 transport
   Bicarbonate [cytosol] + prostaglandin H2(1-) [extracellular space] <=> Bicarbonate [extracellular space] + prostaglandin H2(1-) [cytosol]

962. Prostaglandin I2 transport
   Bicarbonate [cytosol] + prostaglandin I2(1-) [extracellular space] <=> Bicarbonate [extracellular space] + prostaglandin I2(1-) [cytosol]

963. Organic anion transporter 5 Utilized transport
   prostaglandin I2(1-) [extracellular space] <=> prostaglandin I2(1-) [cytosol]

964. Organic anion transporter 5 Utilized transport
   prostaglandin H2(1-) [extracellular space] <=> prostaglandin H2(1-) [cytosol]

965. prostaglandine E1 transport (ATP-dependent)
   H2O [cytosol] + ATP(4-) [cytosol] + prostaglandin E1(1-) [cytosol] => H+ [cytosol] + ADP(3-) [cytosol] + phosphate [cytosol] + prostaglandin E1(1-) [extracellular space]
   Genes: 100766754

966. Organic anion transporter 5 Utilized transport
   prostaglandin E1(1-) [extracellular space] <=> prostaglandin E1(1-) [cytosol]

967. Organic anion transporter 5 Utilized transport
   prostaglandin D2(1-) [extracellular space] <=> prostaglandin D2(1-) [cytosol]

968. leukotriene F4 transport
   leukotriene F4 [extracellular space] <=> leukotriene F4 [cytosol]

969. leukotriene B4 transport
   leukotriene B4(1-) [extracellular space] <=> leukotriene B4(1-) [cytosol]

970. leukotriene A4 transport
   leukotriene A4(1-) [extracellular space] <=> leukotriene A4(1-) [cytosol]

971. leukotriene D4 transport
   leukotriene D4(1-) [extracellular space] <=> leukotriene D4(1-) [cytosol]

972. Active transport
   H2O [cytosol] + ATP(4-) [cytosol] + sulfate [cytosol] => H+ [cytosol] + ADP(3-) [cytosol] + phosphate [cytosol] + sulfate [extracellular space]

973. sulfate transport via oxalate countertransport (2:1)
   oxalate(2-) [cytosol] + 2 sulfate [extracellular space] => oxalate(2-) [extracellular space] + 2 sulfate [cytosol]
   Genes: (100760402) or (103159861) or (100762932)

974. Organic anion transporter 5 Utilized transport
   3beta-hydroxyandrost-5-en-17-one 3-sulfate(1-) [extracellular space] <=> 3beta-hydroxyandrost-5-en-17-one 3-sulfate(1-) [cytosol]

975. Organic anion transporter 5 Utilized transport
   estrone 3-sulfate(1-) [extracellular space] <=> estrone 3-sulfate(1-) [cytosol]

976. chloride transport via hydroxide countertransport (2:1)
   hydroxide ion [cytosol] + 2 Chloride [extracellular space] => hydroxide ion [extracellular space] + 2 Chloride [cytosol]
   Genes: 100760402

977. 5-formyltetrahydrofolate transport via anion exchange
   hydroxide ion [cytosol] + 5-formyltetrahydrofolate(2-) [extracellular space] <=> 5-formyltetrahydrofolate(2-) [cytosol] + hydroxide ion [extracellular space]
   Genes: 100689407

978. Thiamine monophosphate transport in via anion antiport
   hydroxide ion [cytosol] + thiamine(1+) monophosphate(2-) [extracellular space] <=> hydroxide ion [extracellular space] + thiamine(1+) monophosphate(2-) [cytosol]
   Genes: (100763232) or (100757463)

979. Thiamine triphosphate transport in via anion antiport
   3 hydroxide ion [extracellular space] + thiamine(1+) triphosphate(4-) [cytosol] => 3 hydroxide ion [cytosol] + thiamine(1+) triphosphate(4-) [extracellular space]
   Genes: (100763232) or (100757463)

980. 5-methyltetrahydrofolate transport via anion exchange
   hydroxide ion [cytosol] + 5-Methyltetrahydrofolate [extracellular space] <=> hydroxide ion [extracellular space] + 5-Methyltetrahydrofolate [cytosol]
   Genes: 100689407

981. folate transport via anion exchange
   hydroxide ion [cytosol] + Folate [extracellular space] <=> hydroxide ion [extracellular space] + Folate [cytosol]
   Genes: 100689407

982. tetrahydrofolate transport via anion exchange
   hydroxide ion [cytosol] + 5,6,7,8-Tetrahydrofolate [extracellular space] <=> hydroxide ion [extracellular space] + 5,6,7,8-Tetrahydrofolate [cytosol]
   Genes: 100689407

983. phosphatidylethanolamine flippase
   H2O [cytosol] + ATP(4-) [cytosol] + phosphatidylethanolamine [extracellular space] => H+ [cytosol] + ADP(3-) [cytosol] + phosphate [cytosol] + phosphatidylethanolamine [cytosol]
   Genes: ((100763581) and (100756251)) or ((100763292) and (100756251)) or ((100756975) and (100756251)) or ((100763292) and (100751875)) or ((100756975) and (100751875))

984. phosphatidylethanolamine transport
   phosphatidylethanolamine [extracellular space] <=> phosphatidylethanolamine [cytosol]

985. heme transport
   Protoheme [extracellular space] <=> Protoheme [cytosol]
   Genes: (100757832) or (100766724)

986. phosphatidylserine flippase
   H2O [cytosol] + ATP(4-) [cytosol] + phosphatidylserine [extracellular space] => H+ [cytosol] + ADP(3-) [cytosol] + phosphate [cytosol] + phosphatidylserine [cytosol]
   Genes: ((100763581) and (100756251)) or ((100763292) and (100756251)) or ((100756975) and (100756251)) or ((100763292) and (100751875)) or ((100756975) and (100751875)) or ((100756336) and (100756251)) or ((100756336) and (100751875))

987. phosphatidylserine transport
   phosphatidylserine [extracellular space] <=> phosphatidylserine [cytosol]

988. Thiamine transport in via proton antiport
   H+ [cytosol] + Thiamin [extracellular space] <=> H+ [extracellular space] + Thiamin [cytosol]
   Genes: (100763232) or (100757463)

989. thymd transport
   Thymidine [extracellular space] <=> Thymidine [cytosol]
   Genes: (100761966) or (100754792)

990. uracil transport via facilated diffusion
   Uracil [extracellular space] <=> Uracil [cytosol]
   Genes: (100761966) or (100754792)

991. acetone transport via proton symport
   H+ [extracellular space] + Acetone [extracellular space] <=> H+ [cytosol] + Acetone [cytosol]
   Genes: (100775004) or (100772122) or (100768407)

992. adenosine facilated transport in cytosol
   adenosine [extracellular space] <=> adenosine [cytosol]
   Genes: (100761966) or (100754792)

993. cAMP transport (ATP-dependent)
   H2O [cytosol] + ATP(4-) [cytosol] + 3',5'-cyclic AMP(1-) [cytosol] => H+ [cytosol] + ADP(3-) [cytosol] + phosphate [cytosol] + 3',5'-cyclic AMP(1-) [extracellular space]
   Genes: (100766754) or (100774121)

994. cGMP transport (ATP-dependent)
   H2O [cytosol] + ATP(4-) [cytosol] + 3',5'-cyclic GMP(1-) [cytosol] => H+ [cytosol] + ADP(3-) [cytosol] + phosphate [cytosol] + 3',5'-cyclic GMP(1-) [extracellular space]
   Genes: (100766754) or (100774121)

995. cholesterol efflux (ATP depedent)
   H2O [cytosol] + ATP(4-) [cytosol] + cholesterol [cytosol] => H+ [cytosol] + ADP(3-) [cytosol] + phosphate [cytosol] + cholesterol [extracellular space]
   Genes: 100761226

996. cytidine facilated transport in cytosol
   Cytidine [extracellular space] <=> Cytidine [cytosol]
   Genes: (100761966) or (100754792)

997. dehydroascorbate transport (uniport)
   dehydroascorbic acid [extracellular space] <=> dehydroascorbic acid [cytosol]
   Genes: (100770570) or (100766656) or (100753506)

998. ABC transporter
   H2O [cytosol] + ATP(4-) [cytosol] + estrone 3-glucosiduronic acid [cytosol] => H+ [cytosol] + ADP(3-) [cytosol] + phosphate [cytosol] + estrone 3-glucosiduronic acid [extracellular space]
   Genes: 100767558

999. glucosamine transport (uniport)
   D-Glucosamine [extracellular space] <=> D-Glucosamine [cytosol]
   Genes: (100753506) or (100750908) or (100766656)

1000. guanosine facilated transport in cytosol
   Guanosine [extracellular space] <=> Guanosine [cytosol]
   Genes: (100761966) or (100754792)

1001. Hypoxanthine transport
   hypoxanthine [extracellular space] <=> hypoxanthine [cytosol]
   Genes: 100761966

1002. Inosine transport (diffusion)
   Inosine [extracellular space] <=> Inosine [cytosol]
   Genes: (100761966) or (100754792)

1003. mannose transport (uniport)
   D-Mannose [extracellular space] <=> D-Mannose [cytosol]
   Genes: (100753506) or (100750908) or (100770570)

1004. glucuronidated compound transport
   H2O [cytosol] + ATP(4-) [cytosol] + testosterone 3-glucosiduronic acid [cytosol] => H+ [cytosol] + ADP(3-) [cytosol] + phosphate [cytosol] + testosterone 3-glucosiduronic acid [extracellular space]
   Genes: 100689208

1005. uridine facilated transport in cytosol
   Uridine [extracellular space] <=> Uridine [cytosol]
   Genes: (100761966) or (100754792)

1006. Organic anion transporter 5 Utilized transport
   20-Hydroxyeicosatetraenoic acid;20-HETE [extracellular space] <=> 20-Hydroxyeicosatetraenoic acid;20-HETE [cytosol]

1007. ATP-binding Cassette (ABC) TCDB:3.A.1.211.1
   H2O [cytosol] + ATP(4-) [cytosol] + Decanoate (n-C10:0) [cytosol] => H+ [cytosol] + ADP(3-) [cytosol] + phosphate [cytosol] + Decanoate (n-C10:0) [extracellular space]

1008. N1-Methylnicotinamide transport
   H2O [cytosol] + ATP(4-) [cytosol] + 1-methylnicotinamide [cytosol] => H+ [cytosol] + ADP(3-) [cytosol] + phosphate [cytosol] + 1-methylnicotinamide [extracellular space]

1009. 24,25-Dihydroxyvitamin D3 transport from cytoplasm
   (24R)-24,25-dihydroxycalciol [cytosol] => (24R)-24,25-dihydroxycalciol [extracellular space]

1010. xenobiotic transport
   4-nitrobenzene-1,2-diol [extracellular space] <=> 4-nitrobenzene-1,2-diol [cytosol]

1011. 25-hydroxyvitamin D3 transport from cytoplasm
   Calcidiol; 25-Hydroxyvitamin D3 [cytosol] <=> Calcidiol; 25-Hydroxyvitamin D3 [extracellular space]

1012. 2-methylcitrate transport via diffusion
   2-methylcitrate(3-) [cytosol] <=> 2-methylcitrate(3-) [extracellular space]

1013. 3,4-Dihydroxyphenylethyleneglycol transport (diffusion)
   3,4-Dihydroxyphenylethyleneglycol [cytosol] <=> 3,4-Dihydroxyphenylethyleneglycol [extracellular space]

1014. Transport of 3-(4-hydroxyphenyl)pyruvate
   3-(4-hydroxyphenyl)pyruvate [extracellular space] <=> 3-(4-hydroxyphenyl)pyruvate [cytosol]

1015. Transport of 3-methyl-2-oxobutanoate
   3-methyl-2-oxobutanoate [extracellular space] <=> 3-methyl-2-oxobutanoate [cytosol]

1016. Transport of 3-methyl-2-oxopentanoate
   3-methyl-2-oxopentanoate [extracellular space] <=> 3-methyl-2-oxopentanoate [cytosol]

1017. Transport of 4-methyl-2-oxopentanoate
   4-methyl-2-oxopentanoate [extracellular space] <=> 4-methyl-2-oxopentanoate [cytosol]

1018. xenobiotic transport
   4-Nitrophenyl sulfate [extracellular space] <=> 4-Nitrophenyl sulfate [cytosol]

1019. xenobiotic transport
   4-nitrophenol [extracellular space] <=> 4-nitrophenol [cytosol]

1020. 4-Pyridoxal secretion
   H2O [cytosol] + ATP(4-) [cytosol] + 4-pyridoxic acid [cytosol] => H+ [cytosol] + ADP(3-) [cytosol] + phosphate [cytosol] + 4-pyridoxic acid [extracellular space]

1021. 5 alpha dihydrotesterone transport
   17beta-hydroxy-5alpha-androstan-3-one [extracellular space] <=> 17beta-hydroxy-5alpha-androstan-3-one [cytosol]

1022. Transport of 5-S-methyl-5-thioadenosine
   5-Methylthioadenosine [extracellular space] <=> 5-Methylthioadenosine [cytosol]

1023. L-arabinitol transport via passive diffusion
   L-arabinitol [cytosol] => L-arabinitol [extracellular space]

1024. acetaldehyde reversible transport
   acetaldehyde [extracellular space] <=> acetaldehyde [cytosol]

1025. Transport of S-adenosyl-L-homocysteine
   S-Adenosyl-L-homocysteine [extracellular space] <=> S-Adenosyl-L-homocysteine [cytosol]

1026. Transport of 5-amino-1-(5-phospho-D-ribosyl)imidazole-4-carboxamide(2-)
   5-Amino-1-(5-Phospho-D-ribosyl)imidazole-4-carboxamide [extracellular space] <=> 5-Amino-1-(5-Phospho-D-ribosyl)imidazole-4-carboxamide [cytosol]

1027. 1-alkyl 2-acylglycerol 3-phosphocholine transport
   1-alkyl 2-lysoglycerol 3-phosphocholine [extracellular space] <=> 1-alkyl 2-lysoglycerol 3-phosphocholine [cytosol]

1028. xenobiotic transport
   antipyrine [extracellular space] <=> antipyrine [cytosol]

1029. L-arabinoase extracellular transport
   L-arabinose [extracellular space] <=> L-arabinose [cytosol]

1030. fatty acid transport via diffusion
   arachidate [extracellular space] <=> arachidate [cytosol]

1031. alpha-Tocopherol (Vit. E) transport
   (+)-alpha-tocopherol [extracellular space] => (+)-alpha-tocopherol [cytosol]

1032. alpha-tocotrienol (Vit. E) transport
   alpha-tocotrienol [extracellular space] => alpha-tocotrienol [cytosol]

1033. beta-Tocopherol (Vit. E) transport
   beta-tocopherol [extracellular space] => beta-tocopherol [cytosol]

1034. Transport of N-carbamoyl-L-aspartate
   N-Carbamoyl-L-aspartate [extracellular space] <=> N-Carbamoyl-L-aspartate [cytosol]

1035. fatty acid transport via diffusion
   clupanodonic acid; all-cis-7,10,13,16,19-docosapentaenoic acid [extracellular space] <=> clupanodonic acid; all-cis-7,10,13,16,19-docosapentaenoic acid [cytosol]

1036. Transport of q10
   ubiquinone-10 [extracellular space] <=> ubiquinone-10 [cytosol]

1037. CO transporter via diffusion
   carbon monoxide [cytosol] <=> carbon monoxide [extracellular space]

1038. crmp hs transport
   ceramide 1-phosphate(2-) [cytosol] <=> ceramide 1-phosphate(2-) [extracellular space]

1039. Cyanide transport via diffusion (extracellular to cytosol)
   hydrogen cyanide [extracellular space] <=> hydrogen cyanide [cytosol]

1040. D-3-amino-isobutyrate transport
   D-3-Amino-isobutanoate [cytosol] => D-3-Amino-isobutanoate [extracellular space]

1041. deoxyadenosine transport via diffusion
   2-deoxyadenosine [extracellular space] <=> 2-deoxyadenosine [cytosol]

1042. diacylglycerol transport
   diglyceride [extracellular space] <=> diglyceride [cytosol]

1043. fatty acid transport via diffusion
   docosa-4,7,10,13,16-pentaenoic acid [extracellular space] <=> docosa-4,7,10,13,16-pentaenoic acid [cytosol]

1044. deoxycytidine transport via diffusion
   2'-deoxycytidine [extracellular space] <=> 2'-deoxycytidine [cytosol]

1045. deoyguanosine transport via diffusion
   Deoxyguanosine [extracellular space] <=> Deoxyguanosine [cytosol]

1046. deoxyinosine transport via diffusion
   Deoxyinosine [extracellular space] <=> Deoxyinosine [cytosol]

1047. xenobiotic transport
   demethylated antipyrine [extracellular space] <=> demethylated antipyrine [cytosol]

1048. deoxyribose transport via diffusion
   2-deoxy-D-ribose [extracellular space] <=> 2-deoxy-D-ribose [cytosol]

1049. deoxyuridine transport via diffusion
   Deoxyuridine [extracellular space] <=> Deoxyuridine [cytosol]

1050. fatty acid transport via diffusion
   eicosatetranoic acid [extracellular space] <=> eicosatetranoic acid [cytosol]

1051. estradiol transport
   Estradiol c [extracellular space] <=> Estradiol c [cytosol]

1052. ethanol reversible transport
   ethanol [extracellular space] <=> ethanol [cytosol]

1053. iron (II) transport
   Fe2+ [extracellular space] => Fe2+ [cytosol]

1054. FMNALKPle
   H2O + FMN => phosphate + Riboflavin  (extracellular space)

1055. Postulated transport reaction
   Riboflavin [extracellular space] <=> Riboflavin [cytosol]

1056. riboflavin transport (ATP dependent)
   H2O [cytosol] + ATP(4-) [cytosol] + Riboflavin [extracellular space] => H+ [cytosol] + ADP(3-) [cytosol] + phosphate [cytosol] + Riboflavin [cytosol]

1057. glucose transport via membrane vesicle
   D-glucose [endoplasmic reticulum] => D-glucose [extracellular space]

1058. L-glycerate export
   (S)-Glycerate [cytosol] => (S)-Glycerate [extracellular space]

1059. hydrogen peroxide transport via diffusion
   Hydrogen peroxide [extracellular space] <=> Hydrogen peroxide [cytosol]

1060. hydroxylated estrogen derivative transport
   4,17 dihydroxy estradiol [cytosol] <=> 4,17 dihydroxy estradiol [extracellular space]

1061. fatty acid transport via diffusion
   Cerotate;hexacosanoate (n-C26:0) [extracellular space] <=> Cerotate;hexacosanoate (n-C26:0) [cytosol]

1062. fatty acid transport via diffusion
   margarate [extracellular space] <=> margarate [cytosol]

1063. xenobiotic transport
   6 alpha hydroxy taxol/ 6 alpha hydroxy paclitaxel [extracellular space] <=> 6 alpha hydroxy taxol/ 6 alpha hydroxy paclitaxel [cytosol]

1064. leukotriene E4 transport
   leukotriene E4(1-) [extracellular space] <=> leukotriene E4(1-) [cytosol]

1065. fatty acid transport via diffusion
   linoelaidic acid (all trans C18:2) [extracellular space] <=> linoelaidic acid (all trans C18:2) [cytosol]

1066. lysophosphatidylcholine transport
   lysophosphatidylcholine [extracellular space] <=> lysophosphatidylcholine [cytosol]

1067. monoacylglycerol 2 transport
   monoacylglycerol 2 [extracellular space] <=> monoacylglycerol 2 [cytosol]

1068. Transport of L-malate
   (S)-malate(2-) [extracellular space] <=> (S)-malate(2-) [cytosol]

1069. Methanol diffusion
   methanol [extracellular space] <=> methanol [cytosol]

1070. 3-mercaptolactate-cysteine disulfide transport, extracellular
   3-mercaptolactate-cysteine disulfide [cytosol] => 3-mercaptolactate-cysteine disulfide [extracellular space]

1071. Methylglyoxal transport (cytosol to extracellular)
   methylglyoxal [cytosol] => methylglyoxal [extracellular space]

1072. NODe
   Nitric oxide [cytosol] <=> Nitric oxide [extracellular space]

1073. norepinephrine sulfate transport (diffusion)
   Sulfate derivative of norepinephrine [cytosol] => Sulfate derivative of norepinephrine [extracellular space]

1074. superoxide anion transport via diffusion (extracellular)
   superoxide [cytosol] <=> superoxide [extracellular space]

1075. o2 transport (diffusion)
   O2 [extracellular space] <=> O2 [cytosol]

1076. Octanoate transport via diffusion
   octanoate (n-C8:0) [extracellular space] <=> octanoate (n-C8:0) [cytosol]

1077. 1-alkyl 2-acteylglycerol 3-phosphocholine transport
   1-alkyl 2-acteylglycerol 3-phosphocholine [extracellular space] <=> 1-alkyl 2-acteylglycerol 3-phosphocholine [cytosol]

1078. phosphatidylglycerol transport
   phosphatidylglycerol(1-) [extracellular space] <=> phosphatidylglycerol(1-) [cytosol]

1079. Phylloquinone transport
   H2O [cytosol] + ATP(4-) [cytosol] + phylloquinone [extracellular space] => H+ [cytosol] + ADP(3-) [cytosol] + phosphate [cytosol] + phylloquinone [cytosol]

1080. (R)-Pantetheine Amidohydrolase, EC 3.5.1.92
   H2O + pantetheine => (R)-Pantothenate + Cysteaminium; 2-sulfanylethanaminium  (extracellular space)

1081. Cysteamine:Oxygen Oxidoreductase, Extracellular, EC 1.13.11.19
   O2 + Cysteaminium; 2-sulfanylethanaminium => H+ + Hypotaurine; 2-Aminoethanesulfinic acid  (extracellular space)

1082. diffusion of putriscine into the endothelial cells
   1,4-butanediammonium [extracellular space] <=> 1,4-butanediammonium [cytosol]

1083. fatty acid transport via diffusion
   pentadecanoate [extracellular space] <=> pentadecanoate [cytosol]

1084. pyridoxamine transport via diffusion
   Pyridoxamine [extracellular space] <=> Pyridoxamine [cytosol]

1085. pyridoxine transport via diffusion
   Pyridoxine [extracellular space] <=> Pyridoxine [cytosol]

1086. Pyridoxal transport
   Pyridoxal [extracellular space] <=> Pyridoxal [cytosol]

1087. transport of ubiquinol into lymph
   Ubiquinol-10 [cytosol] <=> Ubiquinol-10 [extracellular space]

1088. ATP-binding Cassette (ABC) TCDB:3.A.1.208.9
   H2O [endoplasmic reticulum] + ATP(4-) [endoplasmic reticulum] + bis(beta-glucosyluronate)bilirubin [endoplasmic reticulum] => H+ [endoplasmic reticulum] + bis(beta-glucosyluronate)bilirubin [extracellular space] + ADP(3-) [endoplasmic reticulum] + phosphate [endoplasmic reticulum]

1089. Facilitated diffusion
   FAD [extracellular space] <=> FAD [cytosol]

1090. Diffusion
   Pyridoxal 5'-phosphate [extracellular space] <=> Pyridoxal 5'-phosphate [cytosol]

1091. Facilitated diffusion
   UTP [cytosol] <=> UTP [extracellular space]

1092. Amino acid transporter ATB0+ Facilitated diffusion
   beta-alanine [cytosol] <=> beta-alanine [extracellular space]

1093. ATP-binding Cassette (ABC) TCDB:3.A.1.204.5
   H2O [endoplasmic reticulum] + cholesterol [endoplasmic reticulum] + ATP(4-) [endoplasmic reticulum] => H+ [endoplasmic reticulum] + cholesterol [extracellular space] + ADP(3-) [endoplasmic reticulum] + phosphate [endoplasmic reticulum]

1094. Free diffusion
   hydrosulfide [cytosol] <=> hydrosulfide [extracellular space]

1095. Facilitated diffusion
   Folate [extracellular space] => Folate [cytosol]

1096. Vesicular transport
   H2O [peroxisome] + taurocholic acid [peroxisome] + ATP(4-) [peroxisome] => H+ [peroxisome] + taurocholic acid [extracellular space] + phosphate [peroxisome] + ADP(3-) [peroxisome]

1097. bile acid intracellular transport
   taurocholic acid [extracellular space] <=> taurocholic acid [cytosol]

1098. ABC bile acid transporter
   H2O [cytosol] + ATP(4-) [cytosol] + taurocholic acid [cytosol] => H+ [cytosol] + ADP(3-) [cytosol] + phosphate [cytosol] + taurocholic acid [extracellular space]
   Genes: (100762480) or (100767558)

1099. Vesicular transport
   H2O [peroxisome] + ATP(4-) [peroxisome] + taurochenodeoxycholic acid [peroxisome] => H+ [peroxisome] + phosphate [peroxisome] + ADP(3-) [peroxisome] + taurochenodeoxycholic acid [extracellular space]

1100. Glycoside-Pentoside-Hexuronide (GPH):Cation Symporter TCDB:2.A.28.1.1
   2 Sodium (1+) [extracellular space] + taurochenodeoxycholic acid [extracellular space] => 2 Sodium (1+) [cytosol] + taurochenodeoxycholic acid [cytosol]

1101. ATP-binding Cassette (ABC) TCDB:3.A.1.201.2
   H2O [cytosol] + ATP(4-) [cytosol] + taurochenodeoxycholic acid [cytosol] => H+ [cytosol] + ADP(3-) [cytosol] + phosphate [cytosol] + taurochenodeoxycholic acid [extracellular space]

1102. bile acid intracellular transport
   taurochenodeoxycholic acid [extracellular space] <=> taurochenodeoxycholic acid [cytosol]

1103. Active transport
   H+ [extracellular space] + Citrate [extracellular space] <=> H+ [cytosol] + Citrate [cytosol]

1104. ATP Exporter (ATP-E) TCDB:9.A.6.1.1
   ATP(4-) [cytosol] <=> ATP(4-) [extracellular space]

1105. Phosphopantetheine Adenylyltransferase, Extracellular, EC 2.7.7.3
   H+ + ATP(4-) + Pantetheine 4'-phosphate => Dephospho-CoA + Diphosphate(3-)  (extracellular space)

1106. Free diffusion
   formaldehyde [extracellular space] <=> formaldehyde [cytosol]

1107. Facilitated diffusion
   phosphate [cytosol] => phosphate [extracellular space]

1108. Utilized transport
   Reduced glutathione [cytosol] => Reduced glutathione [extracellular space]

1109. Utilized transport
   bilirubin(2-) [extracellular space] => bilirubin(2-) [cytosol]

1110. ATP-binding Cassette (ABC) TCDB:3.A.1.208.15
   H2O [cytosol] + ATP(4-) [cytosol] + Reduced glutathione [cytosol] => H+ [cytosol] + ADP(3-) [cytosol] + phosphate [cytosol] + Reduced glutathione [extracellular space]

1111. ATP-binding Cassette (ABC) TCDB:3.A.1.208.7
   H2O [cytosol] + ATP(4-) [cytosol] + Urate [cytosol] => H+ [cytosol] + ADP(3-) [cytosol] + phosphate [cytosol] + Urate [extracellular space]

1112. Organic anion transporter 5 Utilized transport
   leukotriene C4(2-) [extracellular space] <=> leukotriene C4(2-) [cytosol]

1113. ribitol transport via passive diffusion
   D-ribitol [cytosol] => D-ribitol [extracellular space]

1114. fatty acid retinol efflux (9-cis)
   fatty acid 9-cis-retinol [cytosol] => fatty acid 9-cis-retinol [extracellular space]

1115. fatty acid retinol efflux (11-cis)
   fatty acid 11-cis-retinol [cytosol] => fatty acid 11-cis-retinol [extracellular space]

1116. Retinol transport via faciliated diffusion
   All-trans-Retinol [extracellular space] => All-trans-Retinol [cytosol]

1117. ribose transport via diffusion
   D-ribose [extracellular space] <=> D-ribose [cytosol]

1118. ribose transport in via proton symporter
   H+ [extracellular space] + D-ribose [extracellular space] => H+ [cytosol] + D-ribose [cytosol]

1119. RTOTAL2 transport
   R total 2 position [extracellular space] <=> R total 2 position [cytosol]

1120. RTOTAL3 transport
   R total 3 position [extracellular space] <=> R total 3 position [cytosol]

1121. s2l2fn2m2masn transport, Golgi to extracellular
   PA6 [Golgi apparatus] => PA6 [extracellular space]

1122. Sarcosine transport (extracellular to cytosol)
   Sarcosine [extracellular space] => Sarcosine [cytosol]

1123. D-sorbitol transport, extracellular
   D-glucitol [cytosol] <=> D-glucitol [extracellular space]

1124. Exit of sulfocysteine into extra-cellular space
   S-Sulfo-L-cysteine [cytosol] <=> S-Sulfo-L-cysteine [extracellular space]

1125. sphingosylphosphorylcholine transport (diffusion)
   sphingosylphosphorylcholine [cytosol] <=> sphingosylphosphorylcholine [extracellular space]

1126. sph1p transport
   (2S,3R)-2-azaniumyl-3-hydroxyoctadecyl phosphate [cytosol] <=> (2S,3R)-2-azaniumyl-3-hydroxyoctadecyl phosphate [extracellular space]

1127. sphingosine-1-phosphate transport
   sphingosine 1-phosphate(1-) [cytosol] <=> sphingosine 1-phosphate(1-) [extracellular space]

1128. SPMTDe transport
   Spermidine [extracellular space] <=> Spermidine [cytosol]

1129. absorption for spermine across the basolateral side
   spermine(4+) [extracellular space] <=> spermine(4+) [cytosol]

1130. triacylglycerol transport
   triglyceride [extracellular space] <=> triglyceride [cytosol]

1131. xenobiotic transport
   paclitaxel [extracellular space] <=> paclitaxel [cytosol]

1132. Thiocyanate transport via diffusion (cytosol to extracellular)
   thiocyanate [cytosol] => thiocyanate [extracellular space]

1133. fatty acid transport via diffusion
   tetracosahexaenoate, n-3 [extracellular space] <=> tetracosahexaenoate, n-3 [cytosol]

1134. fatty acid transport via diffusion
   tetracosapentaenoic acid, n-3 [extracellular space] <=> tetracosapentaenoic acid, n-3 [cytosol]

1135. fatty acid transport via diffusion
   tetracosapentaenoic acid, n-6 [extracellular space] <=> tetracosapentaenoic acid, n-6 [cytosol]

1136. fatty acid transport via diffusion
   Tetracosatetraenoic acid (24:4n-6) [extracellular space] <=> Tetracosatetraenoic acid (24:4n-6) [cytosol]

1137. fatty acid transport via diffusion
   timnodonic acid C20:5, n-3 [extracellular space] <=> timnodonic acid C20:5, n-3 [cytosol]

1138. Testosterone transport
   testosterone [extracellular space] <=> testosterone [cytosol]

1139. urate export from cytosol
   Urate [cytosol] => Urate [extracellular space]

1140. fatty acid transport via diffusion
   trans-vaccenate [extracellular space] <=> trans-vaccenate [cytosol]

1141. Vitamin D3 release
   Calciol; (+)-Vitamin D3 [cytosol] <=> Calciol; (+)-Vitamin D3 [extracellular space]

1142. xenobiotic transport
   omega hydroxy dodecanoate (n-C12:0) [extracellular space] <=> omega hydroxy dodecanoate (n-C12:0) [cytosol]

1143. xenobiotic transport
   omega hydroxy hexadecanoate (n-C16:0) [extracellular space] <=> omega hydroxy hexadecanoate (n-C16:0) [cytosol]

1144. xenobiotic transport
   omega hydroxy tetradecanoate (n-C14:0) [extracellular space] <=> omega hydroxy tetradecanoate (n-C14:0) [cytosol]

1145. cholesterol ester transporter
   cholesterol ester [extracellular space] <=> cholesterol ester [cytosol]

1146. cholesterol ester transporter
   cholesterol ester [extracellular space] <=> cholesterol ester [cytosol]

1147. Xylitol transport via passive diffusion
   xylitol [extracellular space] <=> xylitol [cytosol]

1148. gamma-Tocopherol (Vit. E) transport
   gamma-tocopherol [extracellular space] => gamma-tocopherol [cytosol]

1149. D-alanine transport via proton symport
   H+ [extracellular space] + D-alanine [extracellular space] <=> H+ [cytosol] + D-alanine [cytosol]
   Genes: (100765800) or (100766093)

1150. exit of D-alanine from the enterocytes
   D-alanine [cytosol] => D-alanine [extracellular space]

1151. fatty acid transport via diffusion
   Hexadecenoate (n-C16:1) [extracellular space] <=> Hexadecenoate (n-C16:1) [cytosol]
   Genes: (100774950) or (100774029)

1152. ATP-binding Cassette (ABC) TCDB:3.A.1.211.1
   H2O [cytosol] + ATP(4-) [cytosol] + Hexadecenoate (n-C16:1) [cytosol] => H+ [cytosol] + ADP(3-) [cytosol] + phosphate [cytosol] + Hexadecenoate (n-C16:1) [extracellular space]

1153. D-proline reversible transport via proton symport
   H+ [extracellular space] + D-proline [extracellular space] <=> H+ [cytosol] + D-proline [cytosol]
   Genes: (100765800) or (100766093)

1154. D-proline transport, extracellular
   D-proline [cytosol] <=> D-proline [extracellular space]

1155. fatty acid transport
   tetradecanoate (n-C14:0) [extracellular space] <=> tetradecanoate (n-C14:0) [cytosol]
   Genes: (100774950) or (100774029)

1156. ATP-binding Cassette (ABC) TCDB:3.A.1.211.1
   H2O [cytosol] + tetradecanoate (n-C14:0) [cytosol] + ATP(4-) [cytosol] => H+ [cytosol] + ADP(3-) [cytosol] + phosphate [cytosol] + tetradecanoate (n-C14:0) [extracellular space]

1157. prostaglandine E2 transport (ATP-dependent)
   H2O [cytosol] + ATP(4-) [cytosol] + prostaglandin E2(1-) [cytosol] => H+ [cytosol] + ADP(3-) [cytosol] + phosphate [cytosol] + prostaglandin E2(1-) [extracellular space]
   Genes: 100766754

1158. ATP-binding Cassette (ABC) TCDB:3.A.1.211.1
   H2O [cytosol] + Dodecanoate (n-C12:0) [cytosol] + ATP(4-) [cytosol] => H+ [cytosol] + ADP(3-) [cytosol] + phosphate [cytosol] + Dodecanoate (n-C12:0) [extracellular space]

1159. Proposed Fatty Acid Transporter (FAT) TCDB:4.C.1.1.5
   Dodecanoate (n-C12:0) [extracellular space] => Dodecanoate (n-C12:0) [cytosol]

1160. fatty acid transport via diffusion
   all-cis-icosa-8,11,14-trienoate [extracellular space] <=> all-cis-icosa-8,11,14-trienoate [cytosol]

1161. ATP-binding Cassette (ABC) TCDB:3.A.1.211.1
   H2O [cytosol] + ATP(4-) [cytosol] + all-cis-icosa-8,11,14-trienoate [cytosol] => H+ [cytosol] + ADP(3-) [cytosol] + phosphate [cytosol] + all-cis-icosa-8,11,14-trienoate [extracellular space]

1162. fatty acid transport via diffusion
   elaidate [extracellular space] <=> elaidate [cytosol]

1163. ATP-binding Cassette (ABC) TCDB:3.A.1.211.1
   H2O [cytosol] + ATP(4-) [cytosol] + elaidate [cytosol] => H+ [cytosol] + ADP(3-) [cytosol] + phosphate [cytosol] + elaidate [extracellular space]

1164. Linoleic acid (n-C18:2) transport in via diffusion
   linoleate [extracellular space] <=> linoleate [cytosol]

1165. ATP-binding Cassette (ABC) TCDB:3.A.1.211.1
   H2O [cytosol] + ATP(4-) [cytosol] + linoleate [cytosol] => H+ [cytosol] + ADP(3-) [cytosol] + phosphate [cytosol] + linoleate [extracellular space]

1166. fatty acid transport via diffusion
   alpha-linolenate [extracellular space] <=> alpha-linolenate [cytosol]

1167. ATP-binding Cassette (ABC) TCDB:3.A.1.211.1
   H2O [cytosol] + ATP(4-) [cytosol] + alpha-linolenate [cytosol] => H+ [cytosol] + ADP(3-) [cytosol] + phosphate [cytosol] + alpha-linolenate [extracellular space]

1168. fatty acid transport via diffusion
   gamma-linolenate [extracellular space] <=> gamma-linolenate [cytosol]

1169. ATP-binding Cassette (ABC) TCDB:3.A.1.211.1
   H2O [cytosol] + ATP(4-) [cytosol] + gamma-linolenate [cytosol] => H+ [cytosol] + ADP(3-) [cytosol] + phosphate [cytosol] + gamma-linolenate [extracellular space]

1170. fatty acid transport via diffusion
   Nervonate; cis-15-Tetracosenoate [extracellular space] <=> Nervonate; cis-15-Tetracosenoate [cytosol]

1171. fatty acid transport via diffusion
   octadecanoate (n-C18:0) [extracellular space] <=> octadecanoate (n-C18:0) [cytosol]

1172. fatty acid transport via diffusion
   octadecenoate (n-C18:1); cis-9-Octadecenoate [extracellular space] <=> octadecenoate (n-C18:1); cis-9-Octadecenoate [cytosol]

1173. ATP-binding Cassette (ABC) TCDB:3.A.1.211.1
   H2O [cytosol] + ATP(4-) [cytosol] + octadecenoate (n-C18:1); cis-9-Octadecenoate [cytosol] => H+ [cytosol] + ADP(3-) [cytosol] + phosphate [cytosol] + octadecenoate (n-C18:1); cis-9-Octadecenoate [extracellular space]

1174. Resistance-Nodulation-Cell Division (RND) TCDB:2.A.65.1.1
   Sodium (1+) [extracellular space] + bilirubin(2-) [extracellular space] => Sodium (1+) [cytosol] + bilirubin(2-) [cytosol]

1175. Concentrative Nucleoside Transporter (CNT) TCDB:2.A.41.2.3
   Sodium (1+) [extracellular space] + 2-deoxyadenosine [extracellular space] => Sodium (1+) [cytosol] + 2-deoxyadenosine [cytosol]

1176. Concentrative Nucleoside Transporter (CNT) TCDB:2.A.41.2.3
   Sodium (1+) [extracellular space] + 2'-deoxycytidine [extracellular space] => Sodium (1+) [cytosol] + 2'-deoxycytidine [cytosol]

1177. Concentrative Nucleoside Transporter (CNT) TCDB:2.A.41.2.4
   Sodium (1+) [extracellular space] + Deoxyguanosine [extracellular space] => Sodium (1+) [cytosol] + Deoxyguanosine [cytosol]

1178. Glycoside-Pentoside-Hexuronide (GPH):Cation Symporter TCDB:2.A.28.1.1
   2 Sodium (1+) [extracellular space] + taurolithocholate [extracellular space] => 2 Sodium (1+) [cytosol] + taurolithocholate [cytosol]

1179. Glycoside-Pentoside-Hexuronide (GPH):Cation Symporter TCDB:2.A.28.1.1
   2 Sodium (1+) [extracellular space] + glycolithocholate [extracellular space] => 2 Sodium (1+) [cytosol] + glycolithocholate [cytosol]

1180. Glycoside-Pentoside-Hexuronide (GPH):Cation Symporter TCDB:2.A.28.1.1
   2 Sodium (1+) [extracellular space] + tauroursodeoxycholate [extracellular space] => 2 Sodium (1+) [cytosol] + tauroursodeoxycholate [cytosol]

1181. Glycoside-Pentoside-Hexuronide (GPH):Cation Symporter TCDB:2.A.28.1.1
   2 Sodium (1+) [extracellular space] + glycoursodeoxycholate [extracellular space] => 2 Sodium (1+) [cytosol] + glycoursodeoxycholate [cytosol]

1182. Glycoside-Pentoside-Hexuronide (GPH):Cation Symporter TCDB:2.A.28.1.1
   2 Sodium (1+) [extracellular space] + sulfochenodeoxycholate [extracellular space] => 2 Sodium (1+) [cytosol] + sulfochenodeoxycholate [cytosol]

1183. ATP-binding Cassette (ABC) TCDB:3.A.1.211.1
   H2O [cytosol] + ATP(4-) [cytosol] + stearidonic acid C18:4, n-3 [cytosol] => H+ [cytosol] + ADP(3-) [cytosol] + phosphate [cytosol] + stearidonic acid C18:4, n-3 [extracellular space]

1184. fatty acid transport via diffusion
   stearidonic acid C18:4, n-3 [extracellular space] <=> stearidonic acid C18:4, n-3 [cytosol]

1185. Zinc (Zn2+)-Iron (Fe2+) Permease (ZIP), TCDB:2.A.55.2.3
   H+ [extracellular space] + Zinc [extracellular space] => H+ [cytosol] + Zinc [cytosol]

1186. Cation Diffusion Facilitator (CDF) TCDB:2.A.4.2.3
   Zinc [cytosol] => Zinc [extracellular space]

1187. Major Facilitator(MFS) TCDB:2.A.1.14.6
   Sodium (1+) [extracellular space] + phosphate [extracellular space] => phosphate [cytosol] + Sodium (1+) [cytosol]

1188. Concentrative Nucleoside Transporter (CNT) TCDB:2.A.41.2.3
   Sodium (1+) [extracellular space] + Deoxyuridine [extracellular space] => Sodium (1+) [cytosol] + Deoxyuridine [cytosol]

1189. Concentrative Nucleoside Transporter (CNT) TCDB:2.A.41.2.4
   Sodium (1+) [extracellular space] + Deoxyinosine [extracellular space] => Sodium (1+) [cytosol] + Deoxyinosine [cytosol]

Subsystem: TRANSPORT, EXTRACELLULAR